One subsystem of 35814.53 (emmamglass/ProbioticsAndWomensHealth), a genome-scale metabolic model of Bordetella holmesii: 14 reactions and 14 genes.
The model file names no subsystems; reactions are grouped by the subsystem or pathway that their identifiers have in BiGG, VMH, KEGG or MetaCyc, so a group may be only a fragment of its pathway.
The model names genes by KEGG entries, such as bho:D560_1243. These are probably homologs, not this organism's own genes.

reaction | equation | compartment | EC | gene rule | PMID
5-Formyltetrahydrofolate Cyclo-Ligase | 5-Formyltetrahydrofolate + ATP → 5-10-Methenyltetrahydrofolate + ADP + Phosphate | cytosol | 6.3.3.2 | bho:D560_1243 or lpil:LIP_0154 | -
N2-Formyl-N1-(5-phospho-D-ribosyl)glycinamide formyltransferase | N-Formyl-GAR + 2 H+ + Tetrahydrofolate ⇌ GAR + H2O + 5-10-Methenyltetrahydrofolate | cytosol | 2.1.2.2 | bho:D560_3277 or bho:D560_1837 or bpdz:BBN53_12610 | -
Methenyltetrahydrofolate Cyclohydrolase | H+ + 10-Formyltetrahydrofolate ⇌ H2O + 5-10-Methenyltetrahydrofolate | cytosol | 3.5.4.9 | bho:D560_3339 | -
Methylenetetrahydrofolate Dehydrogenase (Nadp+) | NADPH + 5-10-Methenyltetrahydrofolate ⇌ NADP + 5-10-Methylenetetrahydrofolate | cytosol | 1.5.1.5 | bho:D560_3339 | -
5-Methyltetrahydrofolate:Nad+ Oxidoreductase | NADH + H+ + 5-10-Methylenetetrahydrofolate ⇌ 5-Methyltetrahydrofolate + NAD | cytosol | 1.5.1.20 | bho:D560_1255 | -
5,10-methylenetetrahydrofolate reductase (FADH)-(NADP) | NADPH + H+ + 5-10-Methylenetetrahydrofolate ⇌ NADP + 5-Methyltetrahydrofolate | cytosol | 1.5.1.20 | bho:D560_1255 | -
RXN-6321 | H+ + 5-Formyltetrahydrofolate → H2O + 5-10-Methenyltetrahydrofolate | cytosol | 2.1.2.10 | age:AA314_08926 or bhm:D558_0499 | -
10-Formyltetrahydrofolate:L-methionyl-tRNA N-formyltransferase | L-Methionyl-tRNA + 10-Formyltetrahydrofolate ⇌ N-Formylmethionyl-tRNA + H+ + Tetrahydrofolate | cytosol | 2.1.2.9 | thep:DYI95_004580 or bho:D560_1184 or tmr:Tmar_0918 | -
5,6,7,8-Tetrahydrofolate:Nadp+ Oxidoreductase | Folate + 2 NADPH + 2 H+ ⇌ 2 NADP + Tetrahydrofolate | cytosol | 1.5.1.3 | bho:D560_0487 or this:HZT40_08735 | -
5,6,7,8-tetrahydrofolate:NADP+ oxidoreductase | NADP + Tetrahydrofolate ⇌ NADPH + H+ + Dihydrofolate | cytosol | 1.5.1.3 | bho:D560_0487 or this:HZT40_08735 | -
Dihydrofolate:NAD+ oxidoreductase | Dihydrofolate + NAD ⇌ NADH + H+ + Folate | cytosol | 1.5.1.3 | bho:D560_0487 or this:HZT40_08735 | -
5,6,7,8-Tetrahydrofolate:NAD+ oxidoreductase | 2 NAD + Tetrahydrofolate ⇌ 2 NADH + 2 H+ + Folate | cytosol | 1.5.1.3 | bho:D560_0487 or this:HZT40_08735 | -
Dihydrofolate:NADP+ oxidoreductase | NADP + Dihydrofolate ⇌ NADPH + H+ + Folate | cytosol | 1.5.1.3 | bho:D560_0487 or this:HZT40_08735 | -
5,6,7,8-Tetrahydrofolate:NAD+ oxidoreductase | NADH + H+ + Dihydrofolate ⇌ NAD + Tetrahydrofolate | cytosol | 1.5.1.3 | bho:D560_0487 or this:HZT40_08735 | -

Subsystem: One carbon pool by folate